Pathway: Metabolic pathways - Azoarcus sp. DN11 (part 7 of 9)
KEGG pathway azd01100
Organism: Azoarcus sp. DN11 (Prokaryotes > Bacteria > Betaproteobacteria > Azoarcus)
The steps and any description are KEGG's general ones. This genome's genes are matched to them by orthology.

## Further reactions
* Ubiquinone + NADH + H+ => Ubiquinol + NAD+. Ubiquinone + NADH + H+ + 4 H+ <=> Ubiquinol + NAD+ + 4 H+ (R11945, EC 7.1.1.2). Catalysed by NADH-quinone oxidoreductase subunit A: CDA09_16230; NADH-quinone oxidoreductase subunit B: CDA09_16225; NADH-quinone oxidoreductase subunit C: CDA09_16220; NADH-quinone oxidoreductase subunit D: CDA09_16215; NADH-quinone oxidoreductase subunit E: CDA09_16210; NADH-quinone oxidoreductase subunit F: CDA09_16205; NADH-quinone oxidoreductase subunit G: CDA09_16200; NADH-quinone oxidoreductase subunit H: CDA09_16195; NADH-quinone oxidoreductase subunit I: CDA09_16190; NADH-quinone oxidoreductase subunit J: CDA09_16185; NADH-quinone oxidoreductase subunit K: CDA09_16180; NADH-quinone oxidoreductase subunit L: CDA09_16175; NADH-quinone oxidoreductase subunit M: CDA09_16170; NADH-quinone oxidoreductase subunit N: CDA09_16165.
* D-Ribose 5-phosphate <=> 5-Phospho-alpha-D-ribose 1-diphosphate. ATP + D-Ribose 5-phosphate <=> AMP + 5-Phospho-alpha-D-ribose 1-diphosphate (R01049, EC 2.7.6.1). Catalysed by ribose-phosphate pyrophosphokinase: CDA09_04025, CDA09_21145.
* Thiosulfate <=> Sulfate. Thiosulfate + 5 H2O + 8 Ferricytochrome c <=> 2 Sulfate + 8 Ferrocytochrome c + 10 H+ (R10151). Catalysed by sulfur-oxidizing protein SoxY: soxY (CDA09_03470), CDA09_07840, CDA09_11495; sulfur-oxidizing protein SoxZ: soxZ (CDA09_03475).
* Hydrogen sulfide <=> Sulfur. Hydrogen sulfide + 2 Ferricytochrome c <=> Sulfur + 2 Ferrocytochrome c + 2 H+ (R09499, EC 1.8.2.3). Catalysed by sulfide dehydrogenase [flavocytochrome c] flavoprotein chain: CDA09_03460; cytochrome subunit of sulfide dehydrogenase: CDA09_01115, CDA09_03465.
* 2-Oxoadipate <=> Glutaryl-CoA. 2-Oxoadipate + CoA + NAD+ <=> Glutaryl-CoA + CO2 + NADH + H+ (R01933, EC 1.2.1.-). Catalysed by dihydrolipoyl dehydrogenase: lpdA; 2-oxoglutarate dehydrogenase E2 component (dihydrolipoamide succinyltransferase): CDA09_13185.
* Malonyl-[acyl-carrier protein] + Hexadecanoyl-[acp] <=> 3-Oxostearoyl-[acp]. Hexadecanoyl-[acp] + Malonyl-[acyl-carrier protein] <=> 3-Oxostearoyl-[acp] + Acyl-carrier protein + CO2 (R07762, EC 2.3.1.179, 2.3.1.41). Catalysed by 3-oxoacyl-[acyl-carrier-protein] synthase I: CDA09_13400; 3-oxoacyl-[acyl-carrier-protein] synthase II: fabF.
* 3-Oxostearoyl-[acp] <=> (3R)-3-Hydroxyoctadecanoyl-[acyl-carrier protein]. 3-Oxostearoyl-[acp] + NADPH + H+ <=> (3R)-3-Hydroxyoctadecanoyl-[acyl-carrier protein] + NADP+ (R07763, EC 1.1.1.100). Catalysed by 3-oxoacyl-[acyl-carrier protein] reductase: CDA09_09270, CDA09_09475, CDA09_09800, CDA09_11655, CDA09_12095, CDA09_13415, CDA09_13510, CDA09_13870, fabG.
* (3R)-3-Hydroxyoctadecanoyl-[acyl-carrier protein] <=> (2E)-Octadecenoyl-[acp]. (3R)-3-Hydroxyoctadecanoyl-[acyl-carrier protein] <=> (2E)-Octadecenoyl-[acp] + H2O (R07764, EC 2.3.1.-, 4.2.1.-). Catalysed by 3-hydroxyacyl-[acyl-carrier-protein] dehydratase: fabZ, CDA09_23105.
* (2E)-Octadecenoyl-[acp] <=> Octadecanoyl-[acyl-carrier protein]. (2E)-Octadecenoyl-[acp] + NADH + H+ <=> Octadecanoyl-[acyl-carrier protein] + NAD+ (R07765, EC 1.3.1.9). Catalysed by enoyl-[acyl-carrier protein] reductase I: CDA09_13125.
* Retinol <=> Retinal. Retinol + NAD+ <=> Retinal + NADH + H+ (R02124, EC 1.1.1.1). Catalysed by S-(hydroxymethyl)glutathione dehydrogenase / alcohol dehydrogenase: CDA09_09120.
* CoA <=> Acyl-carrier protein. CoA + Apo-[acyl-carrier protein] <=> Adenosine 3',5'-bisphosphate + Acyl-carrier protein (R01625, EC 2.7.8.7, 2.7.8.-). Catalysed by holo-[acyl-carrier protein] synthase: CDA09_15195; 4'-phosphopantetheinyl transferase: CDA09_17870.
* Acyl-carrier protein <=> Pantetheine 4'-phosphate. Acyl-carrier protein + H2O <=> Pantetheine 4'-phosphate + Apo-[acyl-carrier protein] (R01623, EC 3.1.4.14). Catalysed by acyl carrier protein phosphodiesterase: CDA09_02670.
* Acetyl-CoA <=> Malonyl-CoA. Malonyl-CoA <=> Acetyl-CoA + CO2 (R00233, EC 4.1.1.9). Catalysed by malonyl-CoA decarboxylase: CDA09_18910.
* Acetoacetyl-CoA <=> Acetoacetate. Succinyl-CoA + Acetoacetate <=> Succinate + Acetoacetyl-CoA (R00410, EC 2.8.3.5). Catalysed by 3-oxoacid CoA-transferase subunit A: CDA09_19325; 3-oxoacid CoA-transferase subunit B: CDA09_19320.
* Acetoacetyl-CoA <=> Acetoacetate. ATP + Acetoacetate + CoA <=> AMP + Diphosphate + Acetoacetyl-CoA (R01357, EC 6.2.1.16). Catalysed by acetoacetyl-CoA synthetase: CDA09_05675, CDA09_08840.
* Acetoacetyl-CoA <=> (S)-3-Hydroxybutanoyl-CoA. (S)-3-Hydroxybutanoyl-CoA + NADP+ <=> Acetoacetyl-CoA + NADPH + H+ (R01976, EC 1.1.1.157). Catalysed by 3-hydroxybutyryl-CoA dehydrogenase: paaC, CDA09_11800, CDA09_13605, CDA09_16520, CDA09_16965, CDA09_21790.
* (S)-3-Hydroxybutanoyl-CoA <=> (R)-3-Hydroxybutanoyl-CoA (R03276, EC 5.1.2.3). Catalysed by 3-hydroxyacyl-CoA dehydrogenase / enoyl-CoA hydratase / 3-hydroxybutyryl-CoA epimerase: CDA09_09520, CDA09_20530.
* (R)-3-Hydroxybutanoyl-CoA <=> Poly-beta-hydroxybutyrate. n (R)-3-Hydroxybutanoyl-CoA <=> Poly-beta-hydroxybutyrate + n CoA (R04254, EC 2.3.1.304). Catalysed by poly[(R)-3-hydroxyalkanoate] polymerase subunit PhaC: CDA09_02245, CDA09_16585, CDA09_16830.
* 3-Oxopropanoate <=> beta-Alanine. L-Alanine + 3-Oxopropanoate <=> Pyruvate + beta-Alanine (R00907, EC 2.6.1.18). Catalysed by beta-alanine--pyruvate transaminase: CDA09_01775.
* 3-Oxopropanoate <=> beta-Alanine. beta-Alanine + 2-Oxoglutarate <=> 3-Oxopropanoate + L-Glutamate (R00908, EC 2.6.1.19). Catalysed by 4-aminobutyrate aminotransferase / (S)-3-amino-2-methylpropionate transaminase / 5-aminovalerate transaminase: CDA09_10810.
* Propanoyl-CoA <=> Propanoyl phosphate. Propanoyl-CoA + Orthophosphate <=> Propanoyl phosphate + CoA (R00921, EC 2.3.1.8). Catalysed by phosphate acetyltransferase: CDA09_20295.
* Methylmalonate <=> (R)-Methylmalonyl-CoA. Methylmalonate + CoA + ATP <=> (R)-Methylmalonyl-CoA + AMP + Diphosphate (R03383, EC 6.2.1.-). Catalysed by malonyl-CoA/methylmalonyl-CoA synthetase: CDA09_09215.
* Propanoyl-CoA <=> 2-Methylacetoacetyl-CoA. Propanoyl-CoA + Acetyl-CoA <=> CoA + 2-Methylacetoacetyl-CoA (R00927, EC 2.3.1.16). Catalysed by acetyl-CoA acyltransferase: CDA09_08790, CDA09_13600, CDA09_20510.
* Propanoyl-CoA <=> Enzyme N6-(S-propyldihydrolipoyl)lysine. Propanoyl-CoA + Enzyme N6-(dihydrolipoyl)lysine <=> CoA + Enzyme N6-(S-propyldihydrolipoyl)lysine (R10998, EC 2.3.1.168). Catalysed by 2-oxoisovalerate dehydrogenase E2 component (dihydrolipoyl transacylase): CDA09_11850.
* Fumarate <=> L-Aspartate. L-Aspartate <=> Fumarate + Ammonia (R00490, EC 4.3.1.1). Catalysed by aspartate ammonia-lyase: aspA (CDA09_16010).
* L-Glutamate <=> L-Glutamine. L-Glutamine + H2O <=> L-Glutamate + Ammonia (R00256, EC 3.5.1.38, 6.3.5.5). Catalysed by carbamoyl-phosphate synthase large subunit: carB; carbamoyl-phosphate synthase small subunit: CDA09_16300; glutamin-(asparagin-)ase: CDA09_06580.
* L-Glutamate <=> D-Glutamate (R00260, EC 5.1.1.3). Catalysed by glutamate racemase: CDA09_03350.
* 2-Oxoglutarate <=> L-Glutamate. 2 L-Glutamate + NADP+ <=> L-Glutamine + 2-Oxoglutarate + NADPH + H+ (R00114, EC 1.4.1.13). Catalysed by glutamate synthase (NADPH) large chain: CDA09_20310; glutamate synthase (NADPH) small chain: gltD.
* L-Glutamate <=> (S)-1-Pyrroline-5-carboxylate. (S)-1-Pyrroline-5-carboxylate + NAD+ + 2 H2O <=> L-Glutamate + NADH + H+ (R00707, EC 1.2.1.88). Catalysed by RHH-type transcriptional regulator, proline utilization regulon repressor / proline dehydrogenase / delta 1-pyrroline-5-carboxylate dehydrogenase: putA.
* 2-Oxoglutarate <=> L-Glutamate. L-Glutamate + NAD+ + H2O <=> 2-Oxoglutarate + Ammonia + NADH + H+ (R00243, EC 1.4.1.2). Catalysed by glutamate dehydrogenase: CDA09_02175.
* Glyoxylate <=> 2-Hydroxy-3-oxopropanoate. 2 Glyoxylate <=> 2-Hydroxy-3-oxopropanoate + CO2 (R00013, EC 4.1.1.47). Catalysed by tartronate-semialdehyde synthase: gcl (CDA09_06460).
* L-erythro-4-Hydroxyglutamate <=> L-1-Pyrroline-3-hydroxy-5-carboxylate. L-1-Pyrroline-3-hydroxy-5-carboxylate + NAD+ + 2 H2O <=> L-erythro-4-Hydroxyglutamate + NADH + H+ (R04444, EC 1.2.1.88). Catalysed by RHH-type transcriptional regulator, proline utilization regulon repressor / proline dehydrogenase / delta 1-pyrroline-5-carboxylate dehydrogenase: putA.
* L-erythro-4-Hydroxyglutamate <=> L-1-Pyrroline-3-hydroxy-5-carboxylate. L-1-Pyrroline-3-hydroxy-5-carboxylate + NADP+ + 2 H2O <=> L-erythro-4-Hydroxyglutamate + NADPH + H+ (R04445, EC 1.2.1.88). Catalysed by RHH-type transcriptional regulator, proline utilization regulon repressor / proline dehydrogenase / delta 1-pyrroline-5-carboxylate dehydrogenase: putA.
* L-erythro-4-Hydroxyglutamate <=> L-4-Hydroxyglutamate semialdehyde. L-erythro-4-Hydroxyglutamate + NADH + H+ <=> L-4-Hydroxyglutamate semialdehyde + NAD+ + H2O (R05051, EC 1.2.1.88). Catalysed by RHH-type transcriptional regulator, proline utilization regulon repressor / proline dehydrogenase / delta 1-pyrroline-5-carboxylate dehydrogenase: putA.
* (4R)-4-Hydroxy-2-oxoglutarate <=> L-erythro-4-Hydroxyglutamate. D-Aspartate + (4R)-4-Hydroxy-2-oxoglutarate <=> Oxaloacetate + L-erythro-4-Hydroxyglutamate (R05053, EC 2.6.1.21). Catalysed by D-alanine transaminase: CDA09_00605.
* Glyoxylate <=> Glycolate. Glycolate + Acceptor <=> Glyoxylate + Reduced acceptor (R00476, EC 1.1.99.14). Catalysed by glycolate dehydrogenase FAD-linked subunit: CDA09_03000; glycolate dehydrogenase FAD-binding subunit: CDA09_03005; glycolate dehydrogenase iron-sulfur subunit: CDA09_03010.
* Glycolaldehyde <=> Glycolate. Glycolaldehyde + NAD+ + H2O <=> Glycolate + NADH + H+ (R01333, EC 1.2.1.21). Catalysed by lactaldehyde dehydrogenase / glycolaldehyde dehydrogenase: CDA09_04770.
* Hydroxypyruvate <=> 2-Hydroxy-3-oxopropanoate (R01394, EC 5.3.1.22). Catalysed by hydroxypyruvate isomerase: hyi (CDA09_06455).
* Ammonia <=> Hydroxylamine. Ammonia + NAD+ + H2O <=> Hydroxylamine + NADH + H+ (R00143, EC 1.7.99.1). Catalysed by nitrite reductase (NO-forming) / hydroxylamine reductase: CDA09_17520.
* Acetate <=> Acetyl adenylate. ATP + Acetate <=> Diphosphate + Acetyl adenylate (R00316, EC 6.2.1.1). Catalysed by acetyl-CoA synthetase: CDA09_04585, acs, CDA09_19330.
* Acetyl adenylate <=> Acetyl-CoA. Acetyl adenylate + CoA <=> AMP + Acetyl-CoA (R00236, EC 6.2.1.1). Catalysed by acetyl-CoA synthetase: CDA09_04585, acs, CDA09_19330.
* Acetaldehyde <=> Acetate. Acetaldehyde + NAD+ + H2O <=> Acetate + NADH + H+ (R00710, EC 1.2.1.3). Catalysed by aldehyde dehydrogenase (NAD+): CDA09_06605, CDA09_09115.
* Acetaldehyde <=> Acetate. Acetaldehyde + NADP+ + H2O <=> Acetate + NADPH + H+ (R00711, EC 1.2.1.-). Catalysed by aldehyde dehydrogenase: CDA09_07940.
* Methylglyoxal <=> Pyruvate. Methylglyoxal + NAD+ + H2O <=> Pyruvate + NADH + H+ (R00203, EC 1.2.1.22). Catalysed by lactaldehyde dehydrogenase / glycolaldehyde dehydrogenase: CDA09_04770.
* Pyruvate <=> (R)-Lactate. (R)-Lactate + 2 Ferricytochrome c <=> Pyruvate + 2 Ferrocytochrome c + 2 H+ (R00197, EC 1.1.2.4). Catalysed by D-lactate dehydrogenase (cytochrome): CDA09_19620.
* Acetyl phosphate <=> Acetate. Acetyl phosphate + H2O <=> Acetate + Orthophosphate (R00317, EC 3.6.1.7). Catalysed by acylphosphatase: CDA09_03790.
* Pyruvate <=> L-Cysteine. L-Cysteine + H2O <=> Hydrogen sulfide + Pyruvate + Ammonia (R00782, EC 4.4.1.13). Catalysed by cysteine-S-conjugate beta-lyase: CDA09_19310.
* L-Cystine <=> Thiocysteine. L-Cystine + H2O <=> Pyruvate + Ammonia + Thiocysteine (R02408, EC 4.4.1.13). Catalysed by cysteine-S-conjugate beta-lyase: CDA09_19310.
* Pyruvate <=> D-Alanine. D-Alanine + 2-Oxoglutarate <=> Pyruvate + D-Glutamate (R01148, EC 2.6.1.21). Catalysed by D-alanine transaminase: CDA09_00605.
* D-Alanine <=> D-Alanyl-D-alanine. ATP + 2 D-Alanine <=> ADP + Orthophosphate + D-Alanyl-D-alanine (R01150, EC 6.3.2.4). Catalysed by D-alanine-D-alanine ligase: CDA09_18175.
* Pyruvate <=> D-Alanine. D-Amino acid + Pyruvate <=> 2-Oxo acid + D-Alanine (R01344, EC 2.6.1.21). Catalysed by D-alanine transaminase: CDA09_00605.
* Pyruvate <=> Mercaptopyruvate. Mercaptopyruvate + Thioredoxin <=> Hydrogen sulfide + Pyruvate + Thioredoxin disulfide (R03105, EC 2.8.1.2). Catalysed by thiosulfate/3-mercaptopyruvate sulfurtransferase: CDA09_03355.
* L-Cysteine + [Enzyme]-cysteine <=> [Enzyme]-S-sulfanylcysteine. [Enzyme]-cysteine + L-Cysteine <=> [Enzyme]-S-sulfanylcysteine + L-Alanine (R07460, EC 2.8.1.7). Catalysed by cysteine desulfurase: CDA09_14965, CDA09_14970.
* Phosphoenolpyruvate <=> Pyruvate. Nucleoside triphosphate + Pyruvate <=> NDP + Phosphoenolpyruvate (R02320, EC 2.7.1.40). Catalysed by pyruvate kinase: pyk.
* Phosphoenolpyruvate <=> Enolpyruvoyl-2-diphospho-5'-guanosine. Phosphoenolpyruvate + GTP <=> Enolpyruvoyl-2-diphospho-5'-guanosine + Diphosphate (R12646, EC 2.7.7.105). Catalysed by 2-phospho-L-lactate/phosphoenolpyruvate guanylyltransferase: cofC.
* Enolpyruvoyl-2-diphospho-5'-guanosine <=> Dehydro coenzyme F420-0. Enolpyruvoyl-2-diphospho-5'-guanosine + 7,8-Didemethyl-8-hydroxy-5-deazariboflavin <=> GMP + Dehydro coenzyme F420-0 (R12648, EC 2.7.8.28). Catalysed by LPPG:FO 2-phospho-L-lactate transferase: CDA09_09445.
* Oxaloacetate <=> L-Aspartate. L-Aspartate + H2O + Oxygen <=> Oxaloacetate + Ammonia + Hydrogen peroxide (R00357, EC 1.4.3.16). Catalysed by L-aspartate oxidase: CDA09_15265.
* 2-Oxoglutarate <=> Succinyl-CoA. 2-Oxoglutarate + CoA + NAD+ <=> Succinyl-CoA + CO2 + NADH + H+ (R08549, EC 1.2.1.105). Catalysed by 2-oxoglutarate dehydrogenase E1 component: CDA09_13190; dihydrolipoyl dehydrogenase: lpdA; 2-oxoglutarate dehydrogenase E2 component (dihydrolipoamide succinyltransferase): CDA09_13185.
* D-Glutamate <=> D-Glutamine. D-Glutamine + H2O <=> D-Glutamate + Ammonia (R01579, EC 3.5.1.38). Catalysed by glutamin-(asparagin-)ase: CDA09_06580.
* 5'-Methylthioadenosine <=> 5'-S-Methyl-5'-thioinosine. 5'-Methylthioadenosine + H2O <=> 5'-S-Methyl-5'-thioinosine + Ammonia (R09660, EC 3.5.4.31). Catalysed by 5-methylthioadenosine/S-adenosylhomocysteine deaminase: CDA09_17585.
* 5'-S-Methyl-5'-thioinosine <=> S-Methyl-5-thio-D-ribose 1-phosphate. 5'-S-Methyl-5'-thioinosine + Orthophosphate <=> Hypoxanthine + S-Methyl-5-thio-D-ribose 1-phosphate (R09668, EC 2.4.2.44). Catalysed by 5'-methylthioinosine phosphorylase: CDA09_14880.
* 2-Hydroxy-2,4-pentadienoate <=> 2-Hydroxy-6-oxoocta-2,4,7-trienoate. 2-Hydroxy-6-oxoocta-2,4,7-trienoate + H2O <=> 2-Hydroxy-2,4-pentadienoate + Acrylic acid (R05362, EC 3.7.1.9). Catalysed by 2-hydroxymuconate-semialdehyde hydrolase: CDA09_10320, CDA09_21415.
* 2-Hydroxy-6-oxoocta-2,4,7-trienoate <=> 3-Vinylcatechol. 3-Vinylcatechol + Oxygen <=> 2-Hydroxy-6-oxoocta-2,4,7-trienoate (R05404, EC 1.13.11.2). Catalysed by catechol 2,3-dioxygenase: CDA09_10280, CDA09_10400.
* 2-Methylpropanoyl-CoA <=> 2-Methylprop-2-enoyl-CoA. 2-Methylpropanoyl-CoA + Acceptor <=> 2-Methylprop-2-enoyl-CoA + Reduced acceptor (R02661, EC 1.3.8.1, 1.3.8.7). Catalysed by butyryl-CoA dehydrogenase: CDA09_02270; acyl-CoA dehydrogenase: CDA09_04715, CDA09_08785, CDA09_13830, CDA09_13865, CDA09_16960, CDA09_17150, CDA09_17155, CDA09_21735, CDA09_22625.
* 2-Methylprop-2-enoyl-CoA <=> (S)-3-Hydroxyisobutyryl-CoA. 2-Methylprop-2-enoyl-CoA + H2O <=> (S)-3-Hydroxyisobutyryl-CoA (R04224, EC 4.2.1.17). Catalysed by enoyl-CoA hydratase: CDA09_04205, CDA09_09380, CDA09_11795; 3-hydroxyacyl-CoA dehydrogenase / enoyl-CoA hydratase / 3-hydroxybutyryl-CoA epimerase: CDA09_09520, CDA09_20530.
* (S)-Methylmalonate semialdehyde <=> Propanoyl-CoA. (S)-Methylmalonate semialdehyde + CoA + NAD+ <=> Propanoyl-CoA + CO2 + NADH + H+ (R00935, EC 1.2.1.27). Catalysed by malonate-semialdehyde dehydrogenase (acetylating) / methylmalonate-semialdehyde dehydrogenase: mmsA.
* (S)-Methylmalonate semialdehyde <=> Methylmalonate. (S)-Methylmalonate semialdehyde + NAD+ + H2O <=> Methylmalonate + NADH + H+ (R03869, EC 1.2.1.3). Catalysed by aldehyde dehydrogenase (NAD+): CDA09_06605, CDA09_09115.
* (S)-Methylmalonate semialdehyde <=> L-3-Aminoisobutanoate. L-Alanine + (S)-Methylmalonate semialdehyde <=> Pyruvate + L-3-Aminoisobutanoate (R04187, EC 2.6.1.18). Catalysed by beta-alanine--pyruvate transaminase: CDA09_01775.
* (S)-Methylmalonate semialdehyde <=> L-3-Aminoisobutanoate. L-3-Aminoisobutanoate + 2-Oxoglutarate <=> (S)-Methylmalonate semialdehyde + L-Glutamate (R04188, EC 2.6.1.22). Catalysed by 4-aminobutyrate aminotransferase / (S)-3-amino-2-methylpropionate transaminase / 5-aminovalerate transaminase: CDA09_10810.
* 2-Methylpropanoyl-CoA <=> [Dihydrolipoyllysine-residue (2-methylpropanoyl)transferase] S-(2-methylpropanoyl)dihydrolipoyllysine. 2-Methylpropanoyl-CoA + Enzyme N6-(dihydrolipoyl)lysine <=> CoA + [Dihydrolipoyllysine-residue (2-methylpropanoyl)transferase] S-(2-methylpropanoyl)dihydrolipoyllysine (R02662, EC 2.3.1.168). Catalysed by 2-oxoisovalerate dehydrogenase E2 component (dihydrolipoyl transacylase): CDA09_11850.
* D-Phenylalanine <=> Phenylpyruvate. D-Phenylalanine + H2O + Quinone <=> Phenylpyruvate + Ammonia + Hydroquinone (R01374, EC 1.4.5.1). Catalysed by D-amino-acid dehydrogenase: CDA09_01580, CDA09_04655.
* D-Phenylalanine <=> Phenylpyruvate. D-Phenylalanine + 2-Oxoglutarate <=> Phenylpyruvate + D-Glutamate (R01582, EC 2.6.1.21). Catalysed by D-alanine transaminase: CDA09_00605.
* 2-Phenylacetamide <=> Phenylacetic acid. 2-Phenylacetamide + H2O <=> Phenylacetic acid + Ammonia (R02540, EC 3.5.1.4). Catalysed by amidase: CDA09_09465.
* Phenylacetic acid <=> Phenylacetaldehyde. Phenylacetaldehyde + NAD+ + H2O <=> Phenylacetic acid + NADH + H+ (R02536, EC 1.2.1.39). Catalysed by phenylacetaldehyde dehydrogenase: CDA09_16055.
* 2,5-Dihydroxybenzoate <=> Maleylpyruvate. 2,5-Dihydroxybenzoate + Oxygen <=> Maleylpyruvate (R02656, EC 1.13.11.4). Catalysed by gentisate 1,2-dioxygenase: CDA09_08470.
* Maleylpyruvate <=> 3-Fumarylpyruvate (R03868, EC 5.2.1.4). Catalysed by maleylpyruvate isomerase: maiA (CDA09_08485).
* 3-Fumarylpyruvate <=> Fumarate + Pyruvate. 3-Fumarylpyruvate + H2O <=> Fumarate + Pyruvate (R01085, EC 3.7.1.20). Catalysed by fumarylpyruvate hydrolase: CDA09_08475, CDA09_18930.
* 4-Hydroxyphenylacetaldehyde <=> 4-Hydroxyphenylacetate. 4-Hydroxyphenylacetaldehyde + NAD+ + H2O <=> 4-Hydroxyphenylacetate + NADH + H+ (R02695, EC 1.2.1.39). Catalysed by phenylacetaldehyde dehydrogenase: CDA09_16055.
* 4-Hydroxy-3-methoxy-benzaldehyde <=> Vanillate. 4-Hydroxy-3-methoxy-benzaldehyde + NAD+ + H2O <=> Vanillate + NADH + H+ (R05699, EC 1.2.1.67). Catalysed by vanillin dehydrogenase: CDA09_15570.
* Ferulate <=> Feruloyl-CoA. Ferulate + CoA + ATP <=> Feruloyl-CoA + Products of ATP breakdown (R05744, EC 6.2.1.34). Catalysed by trans-feruloyl-CoA synthase: CDA09_14725.
* Itaconate <=> Itaconyl-CoA. ATP + Itaconate + CoA <=> ADP + Orthophosphate + Itaconyl-CoA (R02404, EC 6.2.1.5). Catalysed by succinyl-CoA synthetase alpha subunit: CDA09_04375; succinyl-CoA synthetase beta subunit: CDA09_04370.
* D-Fructose 6-phosphate <=> D-Fructose 1,6-bisphosphate. Diphosphate + D-Fructose 6-phosphate <=> Orthophosphate + D-Fructose 1,6-bisphosphate (R00764, EC 2.7.1.90). Catalysed by ATP-dependent phosphofructokinase / diphosphate-dependent phosphofructokinase: CDA09_05970.
* GTP <=> Guanosine 3'-diphosphate 5'-triphosphate. ATP + GTP <=> AMP + Guanosine 3'-diphosphate 5'-triphosphate (R00429, EC 2.7.6.5). Catalysed by GTP pyrophosphokinase: CDA09_12810; GTP diphosphokinase / guanosine-3',5'-bis(diphosphate) 3'-diphosphatase: CDA09_01210.
* Guanosine 3'-diphosphate 5'-triphosphate <=> Guanosine 3',5'-bis(diphosphate). Guanosine 3'-diphosphate 5'-triphosphate + H2O <=> Guanosine 3',5'-bis(diphosphate) + Orthophosphate (R03409, EC 3.6.1.11, 3.6.1.40). Catalysed by exopolyphosphatase / guanosine-5'-triphosphate,3'-diphosphate pyrophosphatase: ppx (CDA09_12800).
* Guanosine 3',5'-bis(diphosphate) <=> GDP. Guanosine 3',5'-bis(diphosphate) + H2O <=> GDP + Diphosphate (R00336, EC 3.1.7.2). Catalysed by GTP diphosphokinase / guanosine-3',5'-bis(diphosphate) 3'-diphosphatase: CDA09_01210.
* GDP <=> GTP. GTP + Pyruvate <=> GDP + Phosphoenolpyruvate (R00430, EC 2.7.1.40). Catalysed by pyruvate kinase: pyk.
* GTP <=> 3',5'-Cyclic GMP. GTP <=> 3',5'-Cyclic GMP + Diphosphate (R00434, EC 4.6.1.1). Catalysed by adenylate cyclase: CDA09_08235, CDA09_13245.
* 3',5'-Cyclic GMP <=> GMP. 3',5'-Cyclic GMP + H2O <=> GMP (R01234, EC 3.1.4.17). Catalysed by 3',5'-cyclic-nucleotide phosphodiesterase: CDA09_11710.
* Guanine <=> GMP. GMP + Diphosphate <=> Guanine + 5-Phospho-alpha-D-ribose 1-diphosphate (R01229, EC 2.4.2.8). Catalysed by hypoxanthine phosphoribosyltransferase: CDA09_20985.
* Xanthine <=> Xanthosine 5'-phosphate. Xanthosine 5'-phosphate + Diphosphate <=> Xanthine + 5-Phospho-alpha-D-ribose 1-diphosphate (R02142, EC 2.4.2.8). Catalysed by hypoxanthine phosphoribosyltransferase: CDA09_20985.
* Xanthosine 5'-phosphate <=> Xanthosine. Xanthosine 5'-phosphate + H2O <=> Xanthosine + Orthophosphate (R02719, EC 3.1.3.5). Catalysed by 5'/3'-nucleotidase: CDA09_17425.
* Xanthosine <=> Xanthine. Xanthosine + Orthophosphate <=> Xanthine + alpha-D-Ribose 1-phosphate (R02297, EC 2.4.2.1). Catalysed by purine/pyrimidine-nucleoside phosphorylase: CDA09_06020.
* dGTP <=> dGMP. dGTP + H2O <=> dGMP + Diphosphate (R01855, EC 3.6.1.-). Catalysed by XTP/dITP diphosphohydrolase: rdgB (CDA09_21330).
* dGTP <=> Deoxyguanosine. dGTP + H2O <=> Deoxyguanosine + Triphosphate (R01856, EC 3.1.5.1). Catalysed by dGTPase: CDA09_20315.
* Deoxyguanosine <=> dGMP. dGMP + H2O <=> Deoxyguanosine + Orthophosphate (R01968, EC 3.1.3.5, 3.1.3.89). Catalysed by 5'/3'-nucleotidase: CDA09_17425; 5'-nucleotidase: CDA09_14225.
* Dihydrofolate <=> Folate. Dihydrofolate + NAD+ <=> Folate + NADH + H+ (R02235, EC 1.5.1.3). Catalysed by dihydrofolate reductase: CDA09_03825.
* Folate <=> Tetrahydrofolate. Tetrahydrofolate + 2 NAD+ <=> Folate + 2 NADH + 2 H+ (R00937, EC 1.5.1.3). Catalysed by dihydrofolate reductase: CDA09_03825.
* Tetrahydrofolate <=> 10-Formyltetrahydrofolate. 10-Formyltetrahydrofolate + H2O <=> Formate + Tetrahydrofolate (R00944, EC 3.5.1.10). Catalysed by formyltetrahydrofolate deformylase: CDA09_03215, purU (CDA09_11105), purU (CDA09_21245).
* Tetrahydrofolate <=> 10-Formyltetrahydrofolate. L-Methionyl-tRNA + 10-Formyltetrahydrofolate <=> Tetrahydrofolate + N-Formylmethionyl-tRNA (R03940, EC 2.1.2.9). Catalysed by methionyl-tRNA formyltransferase: CDA09_00270.
* Tetrahydrofolate <=> 5,10-Methenyltetrahydrofolate. 5'-Phosphoribosylglycinamide + 5,10-Methenyltetrahydrofolate + H2O <=> 5'-Phosphoribosyl-N-formylglycinamide + Tetrahydrofolate (R04326, EC 2.1.2.2). Catalysed by phosphoribosylglycinamide formyltransferase 1: CDA09_17230.
* Folate <=> Tetrahydrofolate. Tetrahydrofolate + 2 NADP+ <=> Folate + 2 NADPH + 2 H+ (R00940, EC 1.5.1.3). Catalysed by dihydrofolate reductase: CDA09_03825.
* Dihydrofolate <=> Folate. Dihydrofolate + NADP+ <=> Folate + NADPH + H+ (R02236, EC 1.5.1.3). Catalysed by dihydrofolate reductase: CDA09_03825.
* L-Methionine <=> Methanethiol. O-Acetyl-L-homoserine + Methanethiol <=> L-Methionine + Acetate (R00651, EC 2.5.1.49). Catalysed by O-acetylhomoserine (thiol)-lyase: CDA09_07320, CDA09_16110, CDA09_16625.
* Thiosulfate <=> Sulfite. Thiosulfate + Cyanide ion <=> Sulfite + Thiocyanate (R01931, EC 2.8.1.1). Catalysed by thiosulfate/3-mercaptopyruvate sulfurtransferase: CDA09_03355.
* Sulfate <=> Adenylyl sulfate. ADP + Sulfate <=> Orthophosphate + Adenylyl sulfate (R00530, EC 2.7.7.5). Catalysed by sulfate adenylyltransferase (ADP) / ATP adenylyltransferase: CDA09_15900.
* Adenylyl sulfate <=> P1,P4-Bis(5'-adenosyl)tetraphosphate. Adenylyl sulfate + ATP <=> Sulfate + P1,P4-Bis(5'-adenosyl)tetraphosphate (R01618, EC 2.7.7.53). Catalysed by sulfate adenylyltransferase (ADP) / ATP adenylyltransferase: CDA09_15900.
* P1,P4-Bis(5'-adenosyl)tetraphosphate <=> ADP. P1,P4-Bis(5'-adenosyl)tetraphosphate + H2O <=> 2 ADP (R00125, EC 3.6.1.41). Catalysed by bis(5'-nucleosyl)-tetraphosphatase (symmetrical): CDA09_18340.
* AMP <=> Adenine. AMP + H2O <=> Adenine + D-Ribose 5-phosphate (R00182, EC 3.2.2.4). Catalysed by pyrimidine/purine-5'-nucleotide nucleosidase: CDA09_12955.
* AMP <=> Adenosine. ATP + Adenosine <=> ADP + AMP (R00185, EC 2.7.1.20). Catalysed by adenosine kinase: CDA09_18320.
* Adenosine <=> Adenine. Adenosine + Orthophosphate <=> Adenine + alpha-D-Ribose 1-phosphate (R01561, EC 2.4.2.1). Catalysed by purine-nucleoside/S-methyl-5'-thioadenosine phosphorylase / adenosine deaminase: CDA09_16595; purine/pyrimidine-nucleoside phosphorylase: CDA09_06020.
* AMP <=> Adenine. AMP + Diphosphate <=> Adenine + 5-Phospho-alpha-D-ribose 1-diphosphate (R00190, EC 2.4.2.7). Catalysed by adenine phosphoribosyltransferase: CDA09_19685.
* P1,P4-Bis(5'-adenosyl)tetraphosphate <=> ADP. ADP + ATP <=> Orthophosphate + P1,P4-Bis(5'-adenosyl)tetraphosphate (R00126, EC 2.7.7.53). Catalysed by sulfate adenylyltransferase (ADP) / ATP adenylyltransferase: CDA09_15900.
* ATP <=> 3',5'-Cyclic AMP. ATP <=> 3',5'-Cyclic AMP + Diphosphate (R00089, EC 4.6.1.1). Catalysed by adenylate cyclase: CDA09_08235, CDA09_13245.
* 3',5'-Cyclic AMP <=> AMP. 3',5'-Cyclic AMP + H2O <=> AMP (R00191, EC 3.1.4.17, 3.1.4.53). Catalysed by 3',5'-cyclic-AMP phosphodiesterase: CDA09_15845; 3',5'-cyclic-nucleotide phosphodiesterase: CDA09_11710.
* dATP <=> dADP. dATP + Pyruvate <=> dADP + Phosphoenolpyruvate (R01138, EC 2.7.1.40). Catalysed by pyruvate kinase: pyk.
* dADP <=> dAMP. ATP + dAMP <=> ADP + dADP (R01547, EC 2.7.4.3). Catalysed by adenylate kinase: CDA09_05965.
* dAMP <=> Deoxyadenosine. dAMP + H2O <=> Deoxyadenosine + Orthophosphate (R02088, EC 3.1.3.5, 3.1.3.89). Catalysed by 5'/3'-nucleotidase: CDA09_17425; 5'-nucleotidase: CDA09_14225.
* Methanesulfonic acid <=> Sulfite. Methanesulfonic acid + NADH + H+ + Oxygen <=> Formaldehyde + NAD+ + Sulfite + H2O (R09513, EC 1.14.13.111). Catalysed by toluene monooxygenase system ferredoxin subunit: CDA09_10205; toluene monooxygenase electron transfer component: CDA09_10220.
* Methanethiol <=> Dimethyl sulfide. S-Adenosyl-L-methionine + Methanethiol <=> S-Adenosyl-L-homocysteine + Dimethyl sulfide (R11546, EC 2.1.1.334). Catalysed by methanethiol S-methyltransferase: CDA09_05120.
* L-Methionine <=> Methanethiol. L-Methionine + H2O <=> Methanethiol + Ammonia + 2-Oxobutanoate (R00654, EC 4.4.1.11). Catalysed by methionine-gamma-lyase: CDA09_12000.
* Cob(I)yrinate a,c diamide <=> Adenosyl cobyrinate a,c diamide. Cob(I)yrinate a,c diamide + ATP <=> Adenosyl cobyrinate a,c diamide + Triphosphate (R05220, EC 2.5.1.17). Catalysed by cob(I)alamin adenosyltransferase: CDA09_05370; cob(I)alamin adenosyltransferase: cobO.
* 1-(5'-Phosphoribosyl)-5-amino-4-imidazolecarboxamide <=> 5-Amino-4-imidazolecarboxyamide. 1-(5'-Phosphoribosyl)-5-amino-4-imidazolecarboxamide + Diphosphate <=> 5-Amino-4-imidazolecarboxyamide + 5-Phospho-alpha-D-ribose 1-diphosphate (R04378, EC 2.4.2.7). Catalysed by adenine phosphoribosyltransferase: CDA09_19685.
* IMP <=> Hypoxanthine. IMP + Diphosphate <=> Hypoxanthine + 5-Phospho-alpha-D-ribose 1-diphosphate (R01132, EC 2.4.2.8). Catalysed by hypoxanthine phosphoribosyltransferase: CDA09_20985.
* Dimethylallyl diphosphate <=> tRNA containing 6-isopentenyladenosine. Dimethylallyl diphosphate + tRNA adenine <=> Diphosphate + tRNA containing 6-isopentenyladenosine (R01122, EC 2.5.1.75). Catalysed by tRNA dimethylallyltransferase: CDA09_06250.
* 3-Methyl-2-oxobutanoic acid <=> L-Valine. L-Valine + Pyruvate <=> 3-Methyl-2-oxobutanoic acid + L-Alanine (R01215, EC 2.6.1.66). Catalysed by alanine-synthesizing transaminase: CDA09_15810.
* 3-Methyl-2-oxobutanoic acid <=> L-Valine. L-Valine + H2O + NAD+ <=> 3-Methyl-2-oxobutanoic acid + Ammonia + NADH + H+ (R01434, EC 1.4.1.9). Catalysed by leucine dehydrogenase: CDA09_17855.
* 3-Methyl-2-oxobutanoic acid <=> [Dihydrolipoyllysine-residue (2-methylpropanoyl)transferase] S-(2-methylpropanoyl)dihydrolipoyllysine. 3-Methyl-2-oxobutanoic acid + Enzyme N6-(lipoyl)lysine <=> [Dihydrolipoyllysine-residue (2-methylpropanoyl)transferase] S-(2-methylpropanoyl)dihydrolipoyllysine + CO2 (R01701, EC 1.2.4.4). Catalysed by 2-oxoisovalerate dehydrogenase E1 component subunit alpha: pdhA; 2-oxoisovalerate dehydrogenase E1 component subunit beta: CDA09_11855.
* 2-Oxobutanoate <=> 2-(alpha-Hydroxypropyl)thiamine diphosphate. 2-Oxobutanoate + Thiamin diphosphate <=> 2-(alpha-Hydroxypropyl)thiamine diphosphate + CO2 (R10996, EC 1.2.4.4). Catalysed by 2-oxoisovalerate dehydrogenase E1 component subunit alpha: pdhA; 2-oxoisovalerate dehydrogenase E1 component subunit beta: CDA09_11855.
* 2-(alpha-Hydroxypropyl)thiamine diphosphate <=> Enzyme N6-(S-propyldihydrolipoyl)lysine. 2-(alpha-Hydroxypropyl)thiamine diphosphate + Enzyme N6-(lipoyl)lysine <=> Enzyme N6-(S-propyldihydrolipoyl)lysine + Thiamin diphosphate (R10997, EC 1.2.4.4). Catalysed by 2-oxoisovalerate dehydrogenase E1 component subunit alpha: pdhA; 2-oxoisovalerate dehydrogenase E1 component subunit beta: CDA09_11855.
* (S)-3-Methyl-2-oxopentanoic acid <=> L-Isoleucine. L-Isoleucine + NAD+ + H2O <=> (S)-3-Methyl-2-oxopentanoic acid + Ammonia + NADH + H+ (R02196, EC 1.4.1.9). Catalysed by leucine dehydrogenase: CDA09_17855.
* (S)-3-Methyl-2-oxopentanoic acid <=> [Dihydrolipoyllysine-residue (2-methylpropanoyl)transferase] S-(2-methylbutanoyl)dihydrolipoyllysine. (S)-3-Methyl-2-oxopentanoic acid + Enzyme N6-(lipoyl)lysine <=> [Dihydrolipoyllysine-residue (2-methylpropanoyl)transferase] S-(2-methylbutanoyl)dihydrolipoyllysine + CO2 (R04225, EC 1.2.4.4). Catalysed by 2-oxoisovalerate dehydrogenase E1 component subunit alpha: pdhA; 2-oxoisovalerate dehydrogenase E1 component subunit beta: CDA09_11855.
